Nitrogen metabolism in Roseburia sp. CAG:197 (metagenomic species pangenome msp_0169)
Subsystem of Gut microbiome atlas model msp_0169, a genome-scale metabolic model of Roseburia sp. CAG:197 (metagenomic species pangenome msp_0169). It holds 4 reactions.
The model file names no subsystems; reactions are grouped by the subsystem or pathway that their identifiers have in BiGG, VMH, KEGG or MetaCyc, so a group may be only a fragment of its pathway.

reaction | equation | compartment | EC | gene rule | PMID
Ammonia:(acceptor) oxidoreductase | NADH + 2 H+ + Hydroxylamine -> H2O + NAD + NH3 | cytosol | 1.7.1.10, 1.7.99.1 | - | -
ATP:carbamate phosphotransferase | ADP + Carbamoylphosphate -> ATP + H+ + Carbamate | cytosol | 2.7.2.2 | - | -
ammonia:ferricytochrome-c oxidoreductase | 2 H2O + NH3 + 6 Cytochrome c3+ -> 8 H+ + Nitrite + 6 Cytochrome c2+ | cytosol | 1.7.2.2 | - | -
ethylnitronate:oxygen 2-oxidoreductase (nitrite-forming) | O2 + FMNH2 + Ethylnitronate -> H2O + FMN + Acetaldehyde + Nitrite | cytosol | 1.13.12.16 | - | -